Biotin metabolism in Bibersteinia trehalosi USDA-ARS-USMARC-192
Subsystem of Path2Models BMID000000142246, a genome-scale metabolic model of Bibersteinia trehalosi USDA-ARS-USMARC-192. It holds 12 reactions and 10 genes.
The model assigns no subsystems; reactions are grouped by the KEGG pathway of their KEGG reaction, so a group may be only a fragment of its pathway. Arrows are two-way because the pipeline did not curate directions.

1. Biotinyl-5'-AMP:apo-[carboxylase] ligase (AMP-forming) (MNXR48741_i), EC 6.3.4.10, 6.3.4.11, 6.3.4.15, 6.3.4.9
   H(+) + AMP + Holo-[carboxylase] <-> biotinyl-5'-AMP + Apo-[carboxylase]  (intracellular)
   Genes: WQG_2580

2. biotin:CoA ligase (AMP-forming) (MNXR934_i), EC 6.2.1.11, 6.3.4.10, 6.3.4.11, 6.3.4.15, 6.3.4.9
   H(+) + ATP + biotin <-> diphosphate(3-) + biotinyl-5'-AMP  (intracellular)
   Genes: WQG_2580

3. dethiobiotin:sulfur sulfurtransferase (MNXR59220_i), EC 2.8.1.6
   2 H(+) + dethiobiotin(1-) + 2 S-adenosyl-L-methionine + 2 e(-) + a sulfur acceptor <-> biotin + 2 5'-deoxyadenosine + 2 L-methionine zwitterion  (intracellular)
   Genes: WQG_18570

4. 7,8-Diaminononanoate:carbon-dioxide cyclo-ligase (MNXR1455_i), EC 6.3.3.3
   3 H(+) + dethiobiotin(1-) + ADP + phosphate <-> 7,8-diaminononanoate cation + CO(2) + ATP  (intracellular)
   Genes: WQG_11220

5. glutaryl-[acp]-methyl-ester:malonyl-[acyl-carrier protein] C-acyltransferase (decarboxylating) (MNXR61371_i), EC 2.3.1.179, 2.3.1.41
   CO(2) + holo-[acyl-carrier protein] + 3-Ketopimeloyl-[acp] methyl ester <-> carboxyacetyl-[acyl-carrier protein] + Glutaryl-[acp] methyl ester  (intracellular)
   Genes: WQG_19220 or WQG_22010 or WQG_21980

6. glutaryl-[acp]-methyl-ester:NADP+ oxidoreductase (MNXR61370_i), EC 1.3.1.10
   H(+) + NADPH + Enoylglutaryl-[acp] methyl ester <-> NADP(+) + Glutaryl-[acp] methyl ester  (intracellular)
   Genes: WQG_10900

7. 3-hydroxyglutaryl-[acp]-methyl-ester:NADP+ oxidoreductase (MNXR61368_i), EC 1.1.1.100
   H(+) + NADPH + 3-Ketoglutaryl-[acp] methyl ester <-> NADP(+) + 3-Hydroxyglutaryl-[acp] methyl ester  (intracellular)
   Genes: WQG_21990 or WQG_3910

8. 3-hydroxyglutaryl-[acp]-methyl-ester hydro-lyase (MNXR61369_i), EC 4.2.1.59
   H2O + Enoylglutaryl-[acp] methyl ester <-> 3-Hydroxyglutaryl-[acp] methyl ester  (intracellular)
   Genes: WQG_14550

9. 3-hydroxypimeloyl-[acp]-methyl-ester:NADP+ oxidoreductase (MNXR61372_i), EC 1.1.1.100
   H(+) + NADPH + 3-Ketopimeloyl-[acp] methyl ester <-> NADP(+) + 3-Hydroxypimeloyl-[acp] methyl ester  (intracellular)
   Genes: WQG_21990 or WQG_3910

10. 3-hydroxypimeloyl-[acp]-methyl-ester hydro-lyase (MNXR61373_i), EC 4.2.1.59
   H2O + Enoylpimeloyl-[acp] methyl ester <-> 3-Hydroxypimeloyl-[acp] methyl ester  (intracellular)
   Genes: WQG_14550

11. pimelyl-[acyl-carrier protein]-methyl-ester:NADP+ oxidoreductase (MNXR61374_i), EC 1.3.1.10
   H(+) + NADPH + Enoylpimeloyl-[acp] methyl ester <-> Pimelyl-[acyl-carrier protein] methyl ester + NADP(+)  (intracellular)
   Genes: WQG_10900

12. malonyl-[acyl-carrier protein]-methyl-ester:malonyl-[acyl-carrier protein] C-acyltransferase (MNXR61367_i), EC 2.3.1.179, 2.3.1.41
   CO(2) + holo-[acyl-carrier protein] + 3-Ketoglutaryl-[acp] methyl ester <-> carboxyacetyl-[acyl-carrier protein] + Malonyl-[acp] methyl ester  (intracellular)
   Genes: WQG_19220 or WQG_22010 or WQG_21980